One subsystem of Path2Models BMID000000142298, a genome-scale metabolic model of Bordetella bronchiseptica (strain MO149): 10 reactions and 23 genes.
The model assigns no subsystems; reactions are grouped by the KEGG pathway of their KEGG reaction, so a group may be only a fragment of its pathway. Arrows are two-way because the pipeline did not curate directions.

1. 4-aminobutanal:NAD+ 1-oxidoreductase, EC 1.2.1.-, 1.2.1.19, 1.2.1.3
   H2O + 4-ammoniobutanal + NAD(+) <=> 2 H(+) + NADH(2-) + 4-aminobutanoate  (intracellular)
   Genes: BN115_0289 or BN115_1517 or BN115_4320 or BN115_4622

2. 3-Oxopropanoate:NAD+ oxidoreductase (decarboxylating, CoA-acetylating), EC 1.2.1.-, 1.2.1.18, 1.2.1.27
   CoA + 3-oxopropanoate + NAD(+) <=> NADH(2-) + CO(2) + acetyl-CoA(4-)  (intracellular)
   Genes: BN115_0837 or BN115_2208 or BN115_3404

3. malonyl-CoA carboxy-lyase (acetyl-CoA-forming), EC 4.1.1.9
   H(+) + malonyl-CoA(5-) <=> CO(2) + acetyl-CoA(4-)  (intracellular)
   Genes: BN115_1790

4. 3-Oxopropanoate:NADP+ oxidoreductase (decarboxylating, CoA-acetylating), EC 1.2.1.-, 1.2.1.18
   CO(2) + acetyl-CoA(4-) + NADPH <=> CoA + 3-oxopropanoate + NADP(+)  (intracellular)
   Genes: BN115_0837 or BN115_2208 or BN115_3404

5. L-Alanine:3-oxopropanoate aminotransferase, EC 2.6.1.18
   3-oxopropanoate + L-alanine zwitterion <=> beta-alanine zwitterion + pyruvate  (intracellular)
   Genes: BN115_0838 or BN115_1709 or BN115_3155

6. beta-alanine:2-oxoglutarate aminotransferase, EC 2.6.1.19, 2.6.1.55
   3-oxopropanoate + L-glutamate <=> beta-alanine zwitterion + 2-oxoglutarate  (intracellular)
   Genes: BN115_1709 or BN115_3155 or BN115_0838

7. (R)-Pantoate:beta-alanine ligase (AMP-forming), EC 6.3.2.1
   H(+) + diphosphate(3-) + AMP + (R)-pantothenate <=> beta-alanine zwitterion + ATP + (R)-pantoate  (intracellular)
   Genes: BN115_4114

8. L-aspartate 1-carboxy-lyase (beta-alanine-forming), EC 4.1.1.11, 4.1.1.15
   H(+) + L-aspartate(1-) <=> CO(2) + beta-alanine zwitterion  (intracellular)
   Genes: BN115_2465 or BN115_1940

9. 3-aminopropanal:NAD+ oxidoreductase, EC 1.2.1.-, 1.2.1.19, 1.2.1.3, 1.2.1.5, 1.2.1.8
   H2O + 3-ammoniopropanal + NAD(+) <=> 2 H(+) + NADH(2-) + beta-alanine zwitterion  (intracellular)
   Genes: BN115_0289 or BN115_1517 or BN115_4320 or BN115_4622

10. 3-Hydroxypropionyl-CoA hydro-lyase, EC 4.2.1.116, 4.2.1.17
   H2O + acryloyl-CoA(4-) <=> 3-hydroxypropanoyl-CoA(4-)  (intracellular)
   Genes: BN115_0349 or BN115_0603 or BN115_0736 or BN115_1070 or BN115_1696 or BN115_3771 or BN115_4159 or BN115_4265 or BN115_4290

Genes: BN115_0289, BN115_1517, BN115_4320, BN115_4622, BN115_0349, BN115_0603, BN115_0736, BN115_1070, BN115_1696, BN115_3771, BN115_4159, BN115_4265, BN115_4290, BN115_1790, BN115_0837, BN115_2208, BN115_3404, BN115_0838, BN115_1709, BN115_3155, BN115_4114, BN115_2465, BN115_1940

Subsystem: beta-Alanine metabolism